Prevotella_sp._TF2-5_[PrespTF25_FD]-draft (thh32/MiMiC2): L-carnitine degradation III
Organism: Prevotella sp.
4 reactions and 3 genes.

1. (S)-malate:NAD+ oxidoreductase (decarboxylating), EC 1.1.1.38
   NAD + L-Malate → CO2 + NADH + Pyruvate  (cytosol)
   Genes: scaffold00006_31007_33286
   KEGG R00214; MetaNetX MNXR101446

2. oxaloacetate carboxy-lyase (pyruvate-forming), EC 1.1.1.40
   H+ + Oxaloacetate → CO2 + Pyruvate  (cytosol)
   Genes: scaffold00002_110465_109389 or scaffold00006_31007_33286
   KEGG R00217; MetaNetX MNXR102097

3. Acetaldehyde:NADP+ oxidoreductase, EC 1.2.1.4
   H2O + NADP + Acetaldehyde → 2 H+ + NADPH + Acetate  (cytosol)
   Genes: scaffold00011_43554_44972
   KEGG R00711; MetaNetX MNXR95750

4. 6-Oxohexanoate:NADP oxidoreductase, EC 1.2.1.4
   H2O + NADP + 6-Oxohexanoate ⇌ 2 H+ + NADPH + Adipate  (cytosol)
   Genes: scaffold00011_43554_44972
   KEGG R05099; MetaNetX MNXR109317